Rectum.out.p_ctg.gfa.seq.fa.len.circular.fa.160 (ParkinsonLab/ChickenGIT_modeling): ethylene glycol biosynthesis (engineered)
Organism: an organism or community that the file does not name
4 reactions and 3 genes.

1. Ethanol:NADP+ oxidoreductase (rxn00536_c0), EC 1.1.1.2
   NADP + Ethanol ⇌ H+ + Acetaldehyde + NADPH  (cytosol)
   Genes: Rectum_out_p_ctg_gfa_seq_fa_len_circular_843_2000 or Rectum_out_p_ctg_gfa_seq_fa_len_circular_918909_917665

2. Glycerol:NADP+ oxidoreductase (rxn00765_c0), EC 1.1.1.2
   NADP + Glycerol ⇌ H+ + NADPH + D-Glyceraldehyde  (cytosol)
   Genes: Rectum_out_p_ctg_gfa_seq_fa_len_circular_843_2000 or Rectum_out_p_ctg_gfa_seq_fa_len_circular_918909_917665 or Rectum_out_p_ctg_gfa_seq_fa_len_circular_946589_945759

3. indole-3-ethanol:NADP+ oxidoreductase (rxn01939_c0), EC 1.1.1.2
   NADP + Tryptophol ⇌ H+ + NADPH + Indoleacetaldehyde  (cytosol)
   Genes: Rectum_out_p_ctg_gfa_seq_fa_len_circular_843_2000 or Rectum_out_p_ctg_gfa_seq_fa_len_circular_918909_917665

4. 6-Hydroxyhexanoate:NADP+ oxidoreductase (rxn03546_c0), EC 1.1.1.2
   NADP + 6-Hydroxyhexanoate ⇌ H+ + NADPH + 6-Oxohexanoate  (cytosol)
   Genes: Rectum_out_p_ctg_gfa_seq_fa_len_circular_843_2000 or Rectum_out_p_ctg_gfa_seq_fa_len_circular_918909_917665

Genes: Rectum_out_p_ctg_gfa_seq_fa_len_circular_843_2000, Rectum_out_p_ctg_gfa_seq_fa_len_circular_918909_917665, Rectum_out_p_ctg_gfa_seq_fa_len_circular_946589_945759